Aminobenzoate degradation in Lactiplantibacillus plantarum
Subsystem of Lactobacillus plantarum strain P67 (Tjmoutinho/Lactobacillus), a genome-scale metabolic model of Lactiplantibacillus plantarum. It holds 3 reactions and 2 genes.
The model file names no subsystems; reactions are grouped by the subsystem or pathway that their identifiers have in BiGG, VMH, KEGG or MetaCyc, so a group may be only a fragment of its pathway.

1. Acylamide aminohydrolase (rxn03869_c), EC 3.5.1.4
   H2O + Benzamide => NH3 + Benzoate  (cytosol)
   Genes: 1590_._332_._peg_._2563

2. rxn03721 (rxn03721_c), EC 3.1.8.1
   H2O + DNTP <=> H+ + PNP + DETP  (cytosol)
   Genes: 1590_._332_._peg_._955

3. rxn03837 (rxn03837_c), EC 3.1.8.1
   H2O + Paraoxon <=> H+ + PNP + Diethylphosphoric acid  (cytosol)
   Genes: 1590_._332_._peg_._955

Genes: 1590_._332_._peg_._2563, 1590_._332_._peg_._955